Pentose phosphate pathway - Helicobacter pylori SouthAfrica20
KEGG pathway hpys00030
Organism: Helicobacter pylori SouthAfrica20 (Prokaryotes > Bacteria > Campylobacterota > Helicobacter)
Derived from the reference map by orthology, which does not show that the pathway is active here.
Class: Metabolism > Carbohydrate metabolism

The pentose phosphate pathway is a process of glucose turnover that produces NADPH as reducing equivalents and pentoses as essential parts of nucleotides. There are two different phases in the pathway. One is irreversible oxidative phase in which glucose-6P is converted to ribulose-5P by oxidative decarboxylation, and NADPH is generated. The other is reversible non-oxidative phase in which phosphorylated sugars are interconverted to generate xylulose-5P, ribulose-5P, and ribose-5P. Phosphoribosyl pyrophosphate (PRPP) formed from ribose-5P is an activated compound used in the biosynthesis of histidine and purine/pyrimidine nucleotides. This pathway map also shows the Entner-Doudoroff pathway where 6-P-gluconate is dehydrated and then cleaved into pyruvate and glyceraldehyde-3P.

## Pentose phosphate pathway, non-oxidative phase, fructose-6P => ribose-5P (module M00007, complete in this genome)
(1) D-Fructose 6-phosphate + D-Glyceraldehyde 3-phosphate <=> D-Erythrose 4-phosphate + D-Xylulose 5-phosphate (R01067, EC 2.2.1.1). Catalysed by transketolase: tkt (HPSA20_0397).
(2) D-Erythrose 4-phosphate + D-Fructose 6-phosphate <=> Sedoheptulose 7-phosphate + D-Glyceraldehyde 3-phosphate. Sedoheptulose 7-phosphate + D-Glyceraldehyde 3-phosphate <=> D-Erythrose 4-phosphate + D-Fructose 6-phosphate (R08575, EC 2.2.1.2). Catalysed by transaldolase: tal (HPSA20_1559).
(3) Sedoheptulose 7-phosphate + D-Glyceraldehyde 3-phosphate <=> D-Ribose 5-phosphate + D-Xylulose 5-phosphate (R01641, EC 2.2.1.1). Catalysed by transketolase: tkt.
(4) D-Xylulose 5-phosphate <=> D-Ribulose 5-phosphate. D-Ribulose 5-phosphate <=> D-Xylulose 5-phosphate (R01529, EC 5.1.3.1). Catalysed by ribulose-phosphate 3-epimerase: rpe (HPSA20_1628).
(5) D-Ribulose 5-phosphate <=> D-Ribose 5-phosphate. D-Ribose 5-phosphate <=> D-Ribulose 5-phosphate (R01056, EC 5.3.1.6). Catalysed by ribose 5-phosphate isomerase B: rpiB (HPSA20_0588).

## Entner-Doudoroff pathway, glucose-6P => glyceraldehyde-3P + pyruvate (module M00008, complete in this genome)
(1) beta-D-Glucose 6-phosphate => D-Glucono-1,5-lactone 6-phosphate. beta-D-Glucose 6-phosphate + NADP+ <=> D-Glucono-1,5-lactone 6-phosphate + NADPH + H+ (R02736, EC 1.1.1.363, 1.1.1.49). Catalysed by glucose-6-phosphate 1-dehydrogenase: HPSA20_1174.
(2) D-Glucono-1,5-lactone 6-phosphate => 6-Phospho-D-gluconate. D-Glucono-1,5-lactone 6-phosphate + H2O <=> 6-Phospho-D-gluconate (R02035, EC 3.1.1.31). Catalysed by 6-phosphogluconolactonase: pgl (HPSA20_1175).
(3) 6-Phospho-D-gluconate => 2-Dehydro-3-deoxy-6-phospho-D-gluconate. 6-Phospho-D-gluconate <=> 2-Dehydro-3-deoxy-6-phospho-D-gluconate + H2O (R02036, EC 4.2.1.12). Catalysed by phosphogluconate dehydratase: edd (HPSA20_1173).
(4) 2-Dehydro-3-deoxy-6-phospho-D-gluconate <=> D-Glyceraldehyde 3-phosphate + Pyruvate (R05605, EC 4.1.2.14). Catalysed by 2-dehydro-3-deoxyphosphogluconate aldolase / (4S)-4-hydroxy-2-oxoglutarate aldolase: eda (HPSA20_1172).

## Pentose phosphate pathway (Pentose phosphate cycle) (module M00004, partly present)
(1) beta-D-Glucose 6-phosphate => D-Glucono-1,5-lactone 6-phosphate. Reaction R02736 (HPSA20_1174), as in step 1 of module M00008. Alternatively: beta-D-Glucose 6-phosphate + NAD+ <=> D-Glucono-1,5-lactone 6-phosphate + NADH + H+ (R10907, EC 1.1.1.363). Catalysed by glucose-6-phosphate 1-dehydrogenase: HPSA20_1174.
(2) D-Glucono-1,5-lactone 6-phosphate => 6-Phospho-D-gluconate. Reaction R02035 (pgl), as in step 2 of module M00008.
(3) 6-Phospho-D-gluconate => D-Ribulose 5-phosphate. Reaction R01528 or R10221. No gene is listed for this step.
(4) D-Ribulose 5-phosphate <=> D-Xylulose 5-phosphate. Reaction R01529 (rpe), as in step 4 of module M00007.
(5) From the product of step 3: D-Ribulose 5-phosphate <=> D-Ribose 5-phosphate. Reaction R01056 (rpiB), as in step 5 of module M00007.
(6) D-Ribose 5-phosphate + D-Xylulose 5-phosphate <=> Sedoheptulose 7-phosphate + D-Glyceraldehyde 3-phosphate. Reaction R01641 (tkt), as in step 3 of module M00007.
(7) Sedoheptulose 7-phosphate + D-Glyceraldehyde 3-phosphate <=> D-Erythrose 4-phosphate + D-Fructose 6-phosphate. Reaction R08575 (tal), as in step 2 of module M00007.
(8) D-Erythrose 4-phosphate + D-Xylulose 5-phosphate <=> D-Fructose 6-phosphate + D-Glyceraldehyde 3-phosphate. Reaction R01067 (tkt), as in step 1 of module M00007.
(9) D-Fructose 6-phosphate <=> alpha-D-Glucose 6-phosphate. alpha-D-Glucose 6-phosphate <=> D-Fructose 6-phosphate (R13199, EC 5.3.1.9). Catalysed by glucose-6-phosphate isomerase: HPSA20_1247.
(10) alpha-D-Glucose 6-phosphate <=> beta-D-Glucose 6-phosphate (R02739, EC 5.3.1.9). Catalysed by glucose-6-phosphate isomerase: HPSA20_1247.

## Further reactions
- D-Fructose 1,6-bisphosphate <=> D-Glyceraldehyde 3-phosphate. D-Fructose 1,6-bisphosphate <=> Glycerone phosphate + D-Glyceraldehyde 3-phosphate (R01068, EC 4.1.2.13). Catalysed by fructose-bisphosphate aldolase, class II: fba (HPSA20_0197).
- D-Ribose 5-phosphate <=> 5-Phospho-alpha-D-ribose 1-diphosphate. ATP + D-Ribose 5-phosphate <=> AMP + 5-Phospho-alpha-D-ribose 1-diphosphate (R01049, EC 2.7.6.1). Catalysed by ribose-phosphate pyrophosphokinase: prs (HPSA20_0781).
- D-Fructose 1,6-bisphosphate => D-Fructose 6-phosphate. D-Fructose 1,6-bisphosphate + H2O <=> D-Fructose 6-phosphate + Orthophosphate (R00762, EC 3.1.3.11). Catalysed by fructose-1,6-bisphosphatase I: HPSA20_1630.
- alpha-D-Glucose 6-phosphate <=> beta-D-Fructose 6-phosphate (R02740, EC 5.3.1.9). Catalysed by glucose-6-phosphate isomerase: HPSA20_1247.
- alpha-D-Ribose 1-phosphate <=> D-Ribose 5-phosphate (R01057, EC 5.4.2.2, 5.4.2.7). Catalysed by phosphopentomutase: deoB (HPSA20_1264); phosphomannomutase / phosphoglucomutase: HPSA20_1378.
- 2-Deoxy-D-ribose 1-phosphate <=> 2-Deoxy-D-ribose 5-phosphate (R02749, EC 5.4.2.7). Catalysed by phosphopentomutase: deoB.

## Compounds on the reference map, across all species
Pyruvate; D-Glucose; D-Fructose 6-phosphate; D-Ribose 5-phosphate; D-Glyceraldehyde 3-phosphate; 5-Phospho-alpha-D-ribose 1-diphosphate; D-Ribose; 3-Phospho-D-glycerate; D-Glucono-1,5-lactone; D-Ribulose 5-phosphate; 2-Dehydro-3-deoxy-D-gluconate; beta-D-Glucose; D-Xylulose 5-phosphate; D-Gluconic acid; D-Glycerate; D-Erythrose 4-phosphate; 6-Phospho-D-gluconate; D-Fructose 1,6-bisphosphate; D-Glyceraldehyde; alpha-D-Ribose 1-phosphate; 2-Phospho-D-glycerate; alpha-D-Glucose 6-phosphate; 2-Deoxy-D-ribose 1-phosphate; 2-Deoxy-D-ribose 5-phosphate; D-Ribose 1,5-bisphosphate; beta-D-Glucose 6-phosphate; D-Ribulose 1,5-bisphosphate; 6-Phospho-2-dehydro-D-gluconate; D-Glucono-1,5-lactone 6-phosphate; Deoxyribose; Sedoheptulose; 2-Amino-2-deoxy-D-gluconate; 2-Dehydro-3-deoxy-6-phospho-D-gluconate; Sedoheptulose 7-phosphate; D-arabino-Hex-3-ulose 6-phosphate; 2-Keto-D-gluconic acid; D-Glucosaminate-6-phosphate

## Modules complete in this genome
- PRPP biosynthesis, ribose-5P => PRPP (M00005)
- Pentose phosphate pathway, non-oxidative phase, fructose-6P => ribose-5P (M00007)
- Entner-Doudoroff pathway, glucose-6P => glyceraldehyde-3P + pyruvate (M00008)

## Related pathways
- Glycolysis / Gluconeogenesis; Pentose and glucuronate interconversions; Galactose metabolism; Purine metabolism; Pyrimidine metabolism; Glyoxylate and dicarboxylate metabolism; Vitamin B6 metabolism
